Plant polysaccharide degradation in Salmonella enterica subsp enterica serovar Enteritidis str SE8a
Subsystem of AGORA2 Salmonella enterica subsp enterica serovar Enteritidis str SE8a, a genome-scale metabolic model of Salmonella enterica subsp enterica serovar Enteritidis str SE8a, version 2.01. It holds 6 reactions and 4 genes.

reaction | equation | compartment | EC | gene rule | PMID
UDP-apiose:apigenin 7-O-beta-D-glucoside 2-O-beta-D-apiofuranosyltransferase | Apigenin 7-O-beta-D-glucoside + UDP-apiose ⇌ Apigenin 7-O-[beta-D-apiosyl-(1->2)-beta-D-glucoside] + H+ + UDP | cytosol | - | SEE8A_RS31420 | -
arabinotriose arabinosidase, periplasmatic | Arabinotriose + 2 H2O → 3 L-arabinose | periplasm | - | - | -
ATP:L-arabinose 1-phosphotransferase | L-arabinose + ATP ⇌ ADP + beta-L-Arabinose 1-phosphate | cytosol | - | SEE8A_RS34220 or WP_000143967.1 | -
a-galactosidase (melibiose) | H2O + Melibiose → D-Galactose + D-glucose | cytosol | 3.2.1.22 | SEE8A_RS25610 | -
a-galactosidase (stachyose) | H2O + Stachyose ⇌ D-Galactose + Raffinose | cytosol | 3.2.1.22 | SEE8A_RS25610 | -
Raffinose galactohydrolase | H2O + Raffinose → D-Galactose + Sucrose | cytosol | 3.2.1.22 | SEE8A_RS25610 | -